One subsystem of 392021.5 (emmamglass/PATHGENN), a genome-scale metabolic model of Rickettsia rickettsii str. 'Sheila Smith': 3 reactions and 4 genes.
The model file names no subsystems; reactions are grouped by the subsystem or pathway that their identifiers have in BiGG, VMH, KEGG or MetaCyc, so a group may be only a fragment of its pathway.
Gene identifiers with a prefix, such as lagg:B0E33_10030, appear to be sequence matches in KEGG and can belong to other species.

1. Acylamide aminohydrolase, EC 3.5.1.4
   Benzamide + H2O → Benzoate + NH3  (cytosol)
   Genes: lagg:B0E33_10030 or vei:Veis_0353

2. vanillin:NAD oxidoreductase, EC 1.2.1.67
   Vanillin + H2O + NAD ⇌ Vanillate + NADH + 2 H+  (cytosol)
   Genes: pstg:E8M01_18255

3. 4-Hydroxybenzoate Carboxy-Lyase (Phenol-Forming), EC 4.1.1.61
   4-Hydroxybenzoate + H+ → Phenol + CO2  (cytosol)
   Genes: rri:A1G_04515

Genes: lagg:B0E33_10030, vei:Veis_0353, pstg:E8M01_18255, rri:A1G_04515

Subsystem: Aminobenzoate degradation